Nucleotides in an organism or community that the file does not name
Subsystem of H. lacustris strain nies (asaldivar93/haematococcus_lacustris), a genome-scale metabolic model of an organism or community that the file does not name. It holds 9 reactions and 3 genes.
The model file names no subsystems; reactions are grouped by the subsystem or pathway that their identifiers have in BiGG, VMH, KEGG or MetaCyc, so a group may be only a fragment of its pathway.

- dTDP + ATP -> dTTP + ADP in the mitochondrion. ATP:dTDP phosphotransferase, mitochondria (EC 2.7.4.6), encoded by KAJ9505876.1.
- ATP + UDP -> ADP + UTP in the mitochondrion. ATP:UDP phosphotransferase, mitochondria (EC 2.7.4.6), encoded by KAJ9505876.1.
- ATP + lgt-S -> ADP + dATP in the mitochondrion. nucleoside-diphosphate kinase, mitochondria (EC 2.7.4.6), encoded by KAJ9505876.1.
- dCDP + ATP -> dCTP + ADP in the mitochondrion. ATP:dCDP phosphotransferase, mitochondria (EC 2.7.4.6), encoded by KAJ9505876.1.
- dUDP + ATP -> dUTP + ADP in the mitochondrion. ATP:dUDP phosphotransferase, mitochondria (EC 2.7.4.6), encoded by KAJ9505876.1.
- CDP + ATP -> CTP + ADP in the mitochondrion. ATP:CDP phosphotransferase, mitochondria (EC 2.7.4.6), encoded by KAJ9505876.1.
- IDP + ATP -> ITP + ADP in the mitochondrion. ATP:IDP phosphotransferase, mitochondria (EC 2.7.4.6), encoded by KAJ9505876.1.
- H2O + 3'-Phosphoadenylyl sulfate -> Adenosine 5'-phosphosulfate + Phosphate in the cytoplasm. 3'-Phospho-5'-adenylyl sulfate 3'-phosphohydrolase (EC 3.1.3.7), encoded by KAJ9526403.1.
- ATP + H+ + Sulfate -> Adenosine 5'-phosphosulfate + Diphosphate in the cytoplasm. sulfate adenylyltransferase (EC 2.7.7.4), encoded by KAJ9522369.1.